A KEGG organism pathway
Organism: Microbacterium sp. XT11 (Prokaryotes > Bacteria > Actinomycetota > Microbacterium)
Projected from a reference pathway through KEGG orthologs, so not all of it need apply to this organism.
Only part of this genome's gene assignments is listed here.

## Reactions
UDP-N-acetyl-alpha-D-glucosamine => UDP-N-acetyl-3-(1-carboxyvinyl)-D-glucosamine. Phosphoenolpyruvate + UDP-N-acetyl-alpha-D-glucosamine <=> UDP-N-acetyl-3-(1-carboxyvinyl)-D-glucosamine + Orthophosphate (R00660, EC 2.5.1.7). Catalysed by UDP-N-acetylglucosamine 1-carboxyvinyltransferase: AB663_002353.
UDP-N-acetyl-3-(1-carboxyvinyl)-D-glucosamine => UDP-N-acetylmuramate. UDP-N-acetylmuramate + NAD+ <=> UDP-N-acetyl-3-(1-carboxyvinyl)-D-glucosamine + NADH + H+ (R03191, EC 1.3.1.98). Catalysed by UDP-N-acetylmuramate dehydrogenase: AB663_000134.
UDP-N-acetylmuramate => UDP-N-acetylmuramoyl-L-alanine. ATP + UDP-N-acetylmuramate + L-Alanine <=> ADP + Orthophosphate + UDP-N-acetylmuramoyl-L-alanine (R03193, EC 6.3.2.8). Catalysed by UDP-N-acetylmuramate--alanine ligase: AB663_002904.
UDP-N-acetylmuramoyl-L-alanyl-gamma-D-glutamyl-L-lysine + D-Alanyl-D-alanine => UDPMurNAc(oyl-L-Ala-D-gamma-Glu-L-Lys-D-Ala-D-Ala). ATP + UDP-N-acetylmuramoyl-L-alanyl-gamma-D-glutamyl-L-lysine + D-Alanyl-D-alanine <=> ADP + Orthophosphate + UDPMurNAc(oyl-L-Ala-D-gamma-Glu-L-Lys-D-Ala-D-Ala) (R04573, EC 6.3.2.10). Catalysed by UDP-N-acetylmuramoyl-tripeptide--D-alanyl-D-alanine ligase: AB663_002909.
UDPMurNAc(oyl-L-Ala-D-gamma-Glu-L-Lys-D-Ala-D-Ala) + di-trans,poly-cis-Undecaprenyl phosphate => MurAc(oyl-L-Ala-D-gamma-Glu-L-Lys-D-Ala-D-Ala)-diphospho-undecaprenol. UDPMurNAc(oyl-L-Ala-D-gamma-Glu-L-Lys-D-Ala-D-Ala) + di-trans,poly-cis-Undecaprenyl phosphate <=> UMP + MurAc(oyl-L-Ala-D-gamma-Glu-L-Lys-D-Ala-D-Ala)-diphospho-undecaprenol (R05629, EC 2.7.8.13). Catalysed by phospho-N-acetylmuramoyl-pentapeptide-transferase: AB663_002908.
Undecaprenyl-diphospho-N-acetylmuramoyl-(N-acetylglucosamine)-L-alanyl-gamma-D-glutamyl-L-lysyl-D-alanyl-D-alanine => Undecaprenyl-diphospho-N-acetylmuramoyl-(N-acetylglucosamine)-L-alanyl-D-isoglutaminyl-L-lysyl-D-alanyl-D-alanine. ATP + Undecaprenyl-diphospho-N-acetylmuramoyl-(N-acetylglucosamine)-L-alanyl-gamma-D-glutamyl-L-lysyl-D-alanyl-D-alanine + Ammonia <=> ADP + Orthophosphate + Undecaprenyl-diphospho-N-acetylmuramoyl-(N-acetylglucosamine)-L-alanyl-D-isoglutaminyl-L-lysyl-D-alanyl-D-alanine (R05030, EC 6.3.5.13). Catalysed by lipid II isoglutaminyl synthase (glutamine-hydrolysing): AB663_002609.
UDP-N-acetylmuramoyl-L-alanyl-gamma-D-glutamyl-meso-2,6-diaminopimelate + D-Alanyl-D-alanine => UDP-N-acetylmuramoyl-L-alanyl-D-glutamyl-6-carboxy-L-lysyl-D-alanyl-D-alanine. ATP + UDP-N-acetylmuramoyl-L-alanyl-gamma-D-glutamyl-meso-2,6-diaminopimelate + D-Alanyl-D-alanine <=> ADP + Orthophosphate + UDP-N-acetylmuramoyl-L-alanyl-D-glutamyl-6-carboxy-L-lysyl-D-alanyl-D-alanine (R04617, EC 6.3.2.10). Catalysed by UDP-N-acetylmuramoyl-tripeptide--D-alanyl-D-alanine ligase: AB663_002909.
UDP-N-acetylmuramoyl-L-alanyl-D-glutamyl-6-carboxy-L-lysyl-D-alanyl-D-alanine + di-trans,poly-cis-Undecaprenyl phosphate => Undecaprenyl-diphospho-N-acetylmuramoyl-L-alanyl-D-glutamyl-meso-2,6-diaminopimeloyl-D-alanyl-D-alanine. UDP-N-acetylmuramoyl-L-alanyl-D-glutamyl-6-carboxy-L-lysyl-D-alanyl-D-alanine + di-trans,poly-cis-Undecaprenyl phosphate <=> UMP + Undecaprenyl-diphospho-N-acetylmuramoyl-L-alanyl-D-glutamyl-meso-2,6-diaminopimeloyl-D-alanyl-D-alanine (R05630, EC 2.7.8.13). Catalysed by phospho-N-acetylmuramoyl-pentapeptide-transferase: AB663_002908.
UDP-N-acetyl-3-(1-carboxyvinyl)-D-glucosamine => UDP-N-acetylmuramate. UDP-N-acetylmuramate + NADP+ <=> UDP-N-acetyl-3-(1-carboxyvinyl)-D-glucosamine + NADPH + H+ (R03192, EC 1.3.1.98). Catalysed by UDP-N-acetylmuramate dehydrogenase: AB663_000134.
D-Alanine <=> D-Alanyl-D-alanine. ATP + 2 D-Alanine <=> ADP + Orthophosphate + D-Alanyl-D-alanine (R01150, EC 6.3.2.4). Catalysed by D-alanine-D-alanine ligase: AB663_001137.
di-trans,poly-cis-Undecaprenyl diphosphate => di-trans,poly-cis-Undecaprenyl phosphate. di-trans,poly-cis-Undecaprenyl diphosphate + H2O <=> di-trans,poly-cis-Undecaprenyl phosphate + Orthophosphate (R05627, EC 3.6.1.27). Catalysed by undecaprenyl-diphosphatase: AB663_002479.

## Other genes on the map
AB663_002910: hypothetical protein [K03587; EC 3.4.16.4]
AB663_000890: hypothetical protein [K05364]
AB663_001135: peptidase M15 [K07260; EC 3.4.17.14]

Name of this pathway: Peptidoglycan biosynthesis - Microbacterium sp. XT11
KEGG pathway mix00550
Class: Metabolism > Glycan biosynthesis and metabolism
